One subsystem of Path2Models BMID000000141729, a genome-scale metabolic model of Lactobacillus sanfranciscensis (strain TMW 1.1304): 10 reactions and 11 genes.
The model assigns no subsystems; reactions are grouped by the KEGG pathway of their KEGG reaction, so a group may be only a fragment of its pathway. Arrows are two-way because the pipeline did not curate directions.

1. 6-phospho-D-gluconate:NADP+ 2-oxidoreductase (decarboxylating), EC 1.1.1.-, 1.1.1.44
   CO(2) + D-ribulose 5-phosphate(2-) + NADPH <=> 6-phosphonatooxy-D-gluconate + NADP(+)  (intracellular)
   Genes: LSA_00660 or MetaCyc_GIWZ_70_MONOMER

2. D-glucose-6-phosphate:NADP+ 1-oxidoreductase, EC 1.1.1.49
   H(+) + 6-O-phosphono-D-glucono-1,5-lactone + NADPH <=> NADP(+) + beta-D-glucose 6-phosphate(2-)  (intracellular)
   Genes: LSA_00670 or MetaCyc_GIWZ_71_MONOMER

3. glutathione:NADP+ oxidoreductase, EC 1.6.4.2, 1.8.1.7
   H(+) + glutathione disulfide(2-) + NADPH <=> NADP(+) + 2 glutathione  (intracellular)
   Genes: LSA_2p00270 or MetaCyc_GIWZ_1031_MONOMER

4. glutathione:hydrogen-peroxide oxidoreductase, EC 1.11.1.9
   hydrogen peroxide + 2 glutathione <=> glutathione disulfide(2-) + 2 H2O  (intracellular)
   Genes: LSA_09790 or MetaCyc_GIWZ_1025_MONOMER

5. glutathione:lipid-hydroperoxide oxidoreductase, EC 1.11.1.12
   lipid + glutathione disulfide(2-) + 2 H2O <=> alkyl hydroperoxide + 2 glutathione  (intracellular)
   Genes: MetaCyc_GIWZ_1025_MONOMER

6. glutathione:L-amino-acid 5-glutamyltransferase, EC 2.3.2.2
   H(+) + an L-amino acid + glutathione <=> 5-L-glutamyl amino acid + L-cysteinylglycine  (intracellular)

7. (5-L-Glutamyl)-L-amino-acid 5-glutamyltransferase (cyclizing), EC 2.3.2.4
   H(+) + an L-amino acid + 5-oxo-L-prolinate <=> 5-L-glutamyl amino acid  (intracellular)

8. L-cysteinylglycine dipeptidase, EC 3.4.11.1, 3.4.11.2, 3.4.11.23, 3.4.13.-, 3.4.13.18, 3.4.13.3
   H2O + L-cysteinylglycine <=> glycine + L-cysteine zwitterion  (intracellular)
   Genes: LSA_00330 or MetaCyc_GIWZ_723_MONOMER or MetaCyc_GIWZ_1121_MONOMER

9. R04951, EC 3.4.11.1, 3.4.11.2, 3.4.11.23, 3.4.13.-
   H2O + R-S-Cysteinylglycine <=> S-alkyl-L-cysteine + glycine  (intracellular)
   Genes: LSA_00330

10. 5-oxo-L-proline amidohydrolase (ATP-hydrolysing), EC 3.5.2.9
   2 H2O + ATP + 5-oxo-L-prolinate <=> H(+) + ADP + L-glutamate + phosphate  (intracellular)

Subsystem: Glutathione metabolism